Pyruvate metabolism in Nitrobacter winogradskyi
Subsystem of Nitrobacter_winogradskyi_Nb-255_SEED_model (chaplenf/microBiome-v2.1), a genome-scale metabolic model of Nitrobacter winogradskyi. It holds 9 reactions and 6 genes.
The model file names no subsystems; reactions are grouped by the subsystem or pathway that their identifiers have in BiGG, VMH, KEGG or MetaCyc, so a group may be only a fragment of its pathway.

1. Acetyl adenylate:CoA ligase (AMP-forming), EC 6.2.1.1
   CoA + Acetyl adenylate → AMP + Acetyl-CoA  (cytosol)

2. L-Malate glyoxylate-lyase (CoA-acetylating), EC 2.3.3.9
   H2O + Acetyl-CoA + Glyoxalate → CoA + H+ + L-Malate  (cytosol)
   Genes: peg.2845

3. (S)-Malate:NADP+ oxidoreductase(oxaloacetate-decarboxylating), EC 1.1.1.40
   NADP + L-Malate → NADPH + CO2 + Pyruvate  (cytosol)

4. ATP:pyruvate,orthophosphate phosphotransferase, EC 2.7.9.1
   ATP + Phosphate + Pyruvate + H+ ⇌ PPi + AMP + Phosphoenolpyruvate  (cytosol)
   Genes: peg.2789

5. Orthophosphate:oxaloacetate carboxyl-lyase (phosphorylating), EC 4.1.1.31
   H2O + CO2 + Phosphoenolpyruvate → Phosphate + Oxaloacetate + 2 H+  (cytosol)
   Genes: peg.2449

6. (S)-Malate:NADP+ oxidoreductase(oxaloacetate-decarboxylating), EC 1.1.1.38
   NAD + L-Malate → NADH + CO2 + Pyruvate  (cytosol)
   Genes: peg.2249

7. Acetate:CoA ligase (AMP-forming), EC 6.2.1.1
   PPi + Acetyl adenylate → ATP + Acetate + H+  (cytosol)

8. S-(2-Hydroxyacyl)glutathione hydrolase, EC 3.1.2.6
   H2O + (R)-S-Lactoylglutathione → GSH + H+ + D-Lactate  (cytosol)
   Genes: peg.842

9. (R)-S-Lactoylglutathione methylglyoxal-lyase (isomerizing), EC 4.4.1.5
   (R)-S-Lactoylglutathione ⇌ GSH + 2-Oxopropanal  (cytosol)
   Genes: peg.1095